Reactions with no subsystem in Escherichia coli KTE62
Subsystem of AGORA2 Escherichia coli KTE62, a genome-scale metabolic model of Escherichia coli KTE62, version 2.01. It holds 39 reactions and 18 genes.

- ADP [cytosol] + 4 H+ [periplasm] + phosphate [cytosol] -> ATP [cytosol] + H2O [cytosol] + 3 H+ [cytosol]. ATP synthase (four protons for one ATP), periplasmatic, no gene assigned.
- 2 H+ [cytosol] + 0.5 O2 [cytosol] + Ubiquinol-8 [cytosol] -> H2O [cytosol] + 2 H+ [periplasm] + Ubiquinone-8 [cytosol]. cytochrome oxidase bd (ubiquinol-8: 2 protons), periplasmatic, no gene assigned.
- Formate [cytosol] + 3 H+ [cytosol] + Ubiquinone-8 [cytosol] -> CO2 [cytosol] + 2 H+ [periplasm] + Ubiquinol-8 [cytosol]. formate dehydrogenase (quinone-8: 2 protons), periplasmatic, no gene assigned.
- Reduced FMN + Isethionic acid + O2 -> FMN + glycolaldehyde + H2O + H+ + Sulfite in the cytosol. FMNH2-dependent monooxygenase (EC 1.14.14.5), encoded by A1SW_RS16440 or WP_000055976.1. MetaNetX MNXR82815.
- Reduced FMN + methanesulfonate + O2 -> formaldehyde + FMN + H2O + H+ + Sulfite in the cytosol. FMNH2-dependent monooxygenase (methanesulfonate) (EC 1.14.14.34, 1.14.14.5, 1.14.14.), encoded by A1SW_RS16440 or WP_000055976.1. MetaNetX MNXR82816.
- ethanesulfonate + Reduced FMN + O2 -> Acetaldehyde + FMN + H2O + H+ + Sulfite in the cytosol. FMNH2-dependent monooxygenase (ethanesulfonate), encoded by WP_000055976.1 or A1SW_RS16440. MetaNetX MNXR82817.
- butanesulfonate + Reduced FMN + O2 -> Butanal + FMN + H2O + H+ + Sulfite in the cytosol. FMNH2-dependent monooxygenase (butanesulfonate) (EC 1.14.14.5), encoded by WP_000055976.1 or A1SW_RS16440. MetaNetX MNXR82818.
- Reduced FMN + hexanesulfonate + O2 -> FMN + H2O + H+ + hexanal + Sulfite in the cytosol. FMN-dependent monooxygenase (hexanesulfonate), encoded by WP_000055976.1 or A1SW_RS16440. MetaNetX MNXR94327.
- Reduced FMN + O2 + sulfoacetate -> FMN + glyoxylate + H2O + H+ + Sulfite in the cytosol. FMNH2-dependent monooxygenase (sulfoacetate), encoded by WP_000055976.1 or A1SW_RS16440. MetaNetX MNXR82820.
- 2 Fe2+ + H+ + NAD+ <-> 2 Fe3+ + NADH in the cytosol. Fe2 NAD oxidoreductase, encoded by A1SW_RS17050. MetaNetX MNXR7459.
- 0.0030965 10-Formyltetrahydrofolate + 0.0030965 2-Demethylmenaquinone 8 + 0.0030965 5-Methyltetrahydrofolate + 0.0030965 acyl carrier protein + 0.025011 Peptidoglycan polymer (n subunits) + 0.0030965 Adenosylcobalamin + 0.42793 L-alanine + 0.0030965 S-Adenosyl-L-methionine + 0.2467 L-arginine + 0.20083 L-asparagine + 0.20083 L-aspartate + 40.1102 ATP + 0.0030965 calcium(2+) + 0.0030965 Chloride + 0.010648 cardiolipin (tetraoctadecanoyl, n-C18:0) + 0.010648 cardiolipin (14-methyl-hexadecanoyl, anteiso-C17) + 0.010648 cardiolipin (15-methyl-hexadecanoyl, iso-C17) + 0.0030965 CoA + 0.0030965 Co2+ + 0.025011 core oligosaccharide lipid A + 0.084104 CTP + 0.0030965 Cu2+ + 0.076147 L-cysteine + 0.015732 dATP + 0.016309 dCTP + 0.016309 dGTP + DNA replication + 0.02504 dTDP-L-rhamnose + 0.015732 dTTP + 0.0030965 FAD + 0.0030965 Fe2+ + 0.0030965 Fe3+ + 0.21909 L-glutamine + 0.21909 L-glutamate + 0.50987 Glycine + 0.0030965 Reduced glutathione + 0.13541 GTP + 35.5403 H2O + 0.079264 L-histidine + 0.2418 L-isoleucine + 0.0030965 potassium + 0.02504 KDO(2)-lipid IV(A) with laurate + 0.37539 L-leucine + 0.28544 L-lysine + 0.1278 L-methionine + 0.0030965 magnesium + 0.0030965 Mn2+ + 0.0030965 Menaquinone 8 + 0.0030965 NAD+ + 0.0030965 NADP+ + 0.010648 phosphatidylethanolamine (dioctadecanoyl, n-C18:0) + 0.010648 Phosphatidylethanolamine (14-methyl-hexadecanoyl, anteiso-C17) + 0.010648 Phosphatidylethanolamine (15-methyl-hexadecanoyl, iso-C17) + 0.010648 Phosphatidylglycerol (dioctadecanoyl, n-C18:0) + 0.010648 Phosphatidylglycerol (14-methyl-hexadecanoyl, anteiso-C17) + 0.010648 Phosphatidylglycerol (15-methyl-hexadecanoyl, iso-C17) + 0.15452 L-phenylalanine + 0.0030965 Protoheme + 0.18435 L-proline + Protein biosynthesis + 0.0030965 Putrescine + 0.0030965 Pyridoxal 5-phosphate + 0.0030965 Ubiquinone-8 + 0.0030965 Riboflavin + RNA transcription + 0.17946 L-serine + 0.0030965 Siroheme + 0.0030965 sulfate + 0.0030965 Spermidine + 0.0030965 5,6,7,8-Tetrahydrofolate + 0.0030965 Thiamine diphosphate + 0.21107 L-threonine + 0.047202 L-tryptophan + 0.12068 L-tyrosine + 0.025011 Undecaprenyl diphosphate + 0.090832 UTP + 0.35223 L-valine + 0.0030965 Zinc -> 0.025011 Peptidoglycan polymer (n-1 subunits) + 40 ADP + 0.0030965 apoprotein + Produced biomass + 0.0030965 Cobinamide + 0.0030965 5,6-Dimethylbenzimidazole + 40 H+ + 39.9969 phosphate + 0.4846 Diphosphate in the cytosol. bio1, no gene assigned.
- H+ + NADH + Riboflavin -> NAD+ + Reduced riboflavin in the cytosol. flavin reductase (NAD) (EC 1.5.1.36, 1.5.1.41), encoded by A1SW_RS18450. MetaNetX MNXR82867.
- Reduced ferredoxin + NADP+ -> Oxidized ferredoxin + H+ + NADPH in the cytosol. frdo (EC 1.18.1.2), encoded by A1SW_RS07490 or WP_000796344.1.
- Reduced ferredoxin -> Oxidized ferredoxin + Hydrogen in the cytosol. hydrogen:ferredoxin oxidoreductase (EC 1.12.7.2), no gene assigned.
- Hydrogen [cytosol] + 2 H+ [cytosol] + Ubiquinone-8 [cytosol] -> 2 H+ [periplasm] + Ubiquinol-8 [cytosol]. hydrogenase (ubiquinone-8: 2 protons), periplasmatic, no gene assigned.
- Hydrogen [cytosol] + 2 H+ [cytosol] + Menaquinone 8 [cytosol] -> 2 H+ [periplasm] + Menaquinol 8 [cytosol]. Hydrogenase (menaquinone8: 2 protons), periplasmatic, no gene assigned.
- 4 H+ [cytosol] + Menaquinol 8 [cytosol] + 0.5 O2 [cytosol] -> H2O [cytosol] + 4 H+ [periplasm] + Menaquinone 8 [cytosol]. Cytochrome oxidase, proton pump (Menaquinol), periplasmatic, no gene assigned.
- H+ + Menaquinone 8 + NADH -> Menaquinol 8 + NAD+ in the cytosol. NADH dehydrogenase (menaquinone-8 & 0 protons) (EC 1.6.5.3), encoded by WP_001295966.1 or A1SW_RS15690. MetaNetX MNXR83428.
- 2 H+ [cytosol] + Menaquinol 8 [cytosol] + 0.5 O2 [cytosol] -> H2O [cytosol] + 2 H+ [periplasm] + Menaquinone 8 [cytosol]. cytochrome oxidase bd (menaquinol-8: 2 protons), periplasmatic, no gene assigned.
- Dimethyl sulfoxide + Menaquinol 8 -> Dimethyl sulfide + H2O + Menaquinone 8 in the cytosol. Dimethyl sulfoxide reductase (Menaquinol 8) (EC 1.8.5.3), encoded by A1SW_RS16625 and A1SW_RS16615 and A1SW_RS16620. MetaNetX MNXR26703.
- Dimethyl sulfoxide [periplasm] + Menaquinol 8 [cytosol] -> Dimethyl sulfide [periplasm] + H2O [periplasm] + Menaquinone 8 [cytosol]. Dimethyl sulfoxide reductase (Menaquinol), periplasmatic, no gene assigned.
- 2 H+ [periplasm] + 3 Menaquinol 8 [cytosol] + Nitrite [periplasm] -> 2 H2O [periplasm] + 3 Menaquinone 8 [cytosol] + Ammonium [periplasm]. Ammonia-forming cytochrome c nitrite reductase, periplasmic (Menaquinol), periplasmatic, no gene assigned.
- 2 H+ [cytosol] + Menaquinol 8 [cytosol] + Nitrate [cytosol] -> H2O [cytosol] + 2 H+ [periplasm] + Menaquinone 8 [cytosol] + Nitrite [cytosol]. Nitrate reductase (Menaquinol-8), periplasmatic, no gene assigned.
- 6 Ferricytochrome c + 2 H2O + Ammonium <-> 6 Ferrocytochrome C + 8 H+ + Nitrite in the cytosol. Cytochrome c nitrite reductase (EC 1.7.2.2), encoded by A1SW_RS26085 or A1SW_RS23415. MetaNetX MNXR93873.
- Menaquinol 8 [cytosol] + Nitrate [periplasm] -> H2O [periplasm] + Menaquinone 8 [cytosol] + Nitrite [periplasm]. Respiratory nitrate reductase, periplasmic (Menaquinol), periplasmatic, no gene assigned.
- 2 H+ [periplasm] + Nitrite [periplasm] + 3 Ubiquinol-8 [cytosol] -> 2 H2O [periplasm] + Ammonium [periplasm] + 3 Ubiquinone-8 [cytosol]. Ammonia-forming cytochrome c nitrite reductase, periplasmic (Ubiquinol), periplasmatic, no gene assigned.
- H+ + Menaquinol 8 + Trimethylamine N-oxide -> H2O + Menaquinone 8 + trimethylamine in the cytosol. Trimethylamine N-oxide reductase (menaquinol 8) (EC 1.6.6.9), encoded by A1SW_RS16625 and A1SW_RS16620 and A1SW_RS16615. MetaNetX MNXR26708.
- H+ [periplasm] + Menaquinol 8 [cytosol] + Trimethylamine N-oxide [periplasm] -> H2O [periplasm] + Menaquinone 8 [cytosol] + trimethylamine [periplasm]. Trimethylamine N-oxide reductase menaquinol 8 (extracellular) irreversible, periplasmatic, no gene assigned.
- 2-Demethylmenaquinol 8 [cytosol] + H+ [periplasm] + Trimethylamine N-oxide [periplasm] <-> 2-Demethylmenaquinone 8 [cytosol] + H2O [periplasm] + trimethylamine [periplasm]. Trimethylamine N-oxide reductase demethylmenaquinol 8 (extracellular), periplasmatic, no gene assigned.
- 2-Demethylmenaquinone 8 + Hydrogen -> 2-Demethylmenaquinol 8 in the cytosol. Hydrogenase (Demethylmenaquinone-8: 2 protons) (EC 1.12.99.6), encoded by (A1SW_RS04495 or A1SW_RS16285) and (A1SW_RS04480 or A1SW_RS16290). MetaNetX MNXR69268.
- 2-Demethylmenaquinol 8 + Dimethyl sulfoxide -> 2-Demethylmenaquinone 8 + Dimethyl sulfide + H2O in the cytosol. Dimethyl sulfoxide reductase (Demethylmenaquinol 8) (EC 1.8.5.3), encoded by A1SW_RS16615 and A1SW_RS16620 and A1SW_RS16625. MetaNetX MNXR26772.
- 2-Demethylmenaquinone 8 + H+ + NADH -> 2-Demethylmenaquinol 8 + NAD+ in the cytosol. NADH dehydrogenase (demethylmenaquinone-8 & 0 protons) (EC 1.6.5.3), encoded by WP_001295966.1 or A1SW_RS15690. MetaNetX MNXR26765.
- 2-Demethylmenaquinol 8 [cytosol] + Dimethyl sulfoxide [periplasm] -> 2-Demethylmenaquinone 8 [cytosol] + Dimethyl sulfide [periplasm] + H2O [periplasm]. Dimethyl sulfoxide reductase (2-demethylmenaquinone), periplasmatic, no gene assigned.
- 2-Demethylmenaquinol 8 + H+ + Trimethylamine N-oxide -> 2-Demethylmenaquinone 8 + H2O + trimethylamine in the cytosol. Trimethylamine N-oxide reductase (demethylmenaquinol 8) (EC 1.6.6.9), encoded by A1SW_RS16625 and A1SW_RS16615 and A1SW_RS16620. MetaNetX MNXR26771.
- H+ + NADH + Ubiquinone-8 -> NAD+ + Ubiquinol-8 in the cytosol. NADH dehydrogenase (ubiquinone-8 ) (EC 1.6.5.3), encoded by WP_001295966.1 or A1SW_RS15690. MetaNetX MNXR83430.
- 4.5 H+ [cytosol] + NADH [cytosol] + Ubiquinone-8 [cytosol] -> 3.5 H+ [periplasm] + NAD+ [cytosol] + Ubiquinol-8 [cytosol]. NADH dehydrogenase (ubiquinone-8 & 3.5 protons), periplasmatic, no gene assigned.
- 2 H+ [cytosol] + Nitrate [cytosol] + Ubiquinol-8 [cytosol] -> H2O [cytosol] + 2 H+ [periplasm] + Nitrite [cytosol] + Ubiquinone-8 [cytosol]. Nitrate reductase (Ubiquinol-8), periplasmatic, no gene assigned.
- Nitrate [periplasm] + Ubiquinol-8 [cytosol] -> H2O [periplasm] + Nitrite [periplasm] + Ubiquinone-8 [cytosol]. Respiratory nitrate reductase, periplasmic (Ubiquinol), periplasmatic, no gene assigned.
- Glycerol 3-phosphate + Chinone <-> Dihydroxyacetone phosphate + Hydroquinone in the cytosol. sn-glycerol 3-phosphate:quinone oxidoreductase, encoded by WP_000448161.1.